A KEGG organism pathway
Organism: Streptococcus pneumoniae SPN994038 (serotype 3) (Prokaryotes > Bacteria > Bacilli > Streptococcus)
Derived from the reference map by orthology, which does not show that the pathway is active here.

Reaction sequence 1
1. beta-D-Glucose 6-phosphate <=> D-Glucono-1,5-lactone 6-phosphate. beta-D-Glucose 6-phosphate + NADP+ <=> D-Glucono-1,5-lactone 6-phosphate + NADPH + H+ (R02736, EC 1.1.1.363, 1.1.1.49). Catalysed by glucose-6-phosphate 1-dehydrogenase: zwf (SPN994038_11010). Alternatively: beta-D-Glucose 6-phosphate + NAD+ <=> D-Glucono-1,5-lactone 6-phosphate + NADH + H+ (R10907, EC 1.1.1.363). Catalysed by glucose-6-phosphate 1-dehydrogenase: zwf.
2. D-Glucono-1,5-lactone 6-phosphate <=> 6-Phospho-D-gluconate. D-Glucono-1,5-lactone 6-phosphate + H2O <=> 6-Phospho-D-gluconate (R02035, EC 3.1.1.31). Catalysed by 6-phosphogluconolactonase: SPN994038_13060.
3. 6-Phospho-D-gluconate <=> D-Ribulose 5-phosphate. 6-Phospho-D-gluconate + NADP+ <=> D-Ribulose 5-phosphate + CO2 + NADPH + H+ (R01528, EC 1.1.1.44). Catalysed by 6-phosphogluconate dehydrogenase: gnd (SPN994038_03650). Alternatively: 6-Phospho-D-gluconate + NAD+ <=> D-Ribulose 5-phosphate + CO2 + NADH + H+ (R10221, EC 1.1.1.343). Catalysed by 6-phosphogluconate dehydrogenase: gnd.

Reaction sequence 2
1. Ascorbate <=> L-Ascorbate 6-phosphate. Protein N(pi)-phospho-L-histidine + Ascorbate <=> Protein histidine + L-Ascorbate 6-phosphate (R07671, EC 2.7.1.194). Catalysed by ascorbate PTS system EIIA or EIIAB component: SPN994038_17860; ascorbate PTS system EIIB component: SPN994038_17870, SPN994038_18750; ascorbate PTS system EIIC component: SPN994038_17880, SPN994038_18740.
2. L-Ascorbate 6-phosphate <=> 3-Dehydro-L-gulonate 6-phosphate. L-Ascorbate 6-phosphate + H2O <=> 3-Dehydro-L-gulonate 6-phosphate (R07677, EC 3.1.1.-). Catalysed by L-ascorbate 6-phosphate lactonase: SPN994038_17810.
3. 3-Dehydro-L-gulonate 6-phosphate <=> L-Xylulose 5-phosphate. 3-Dehydro-L-gulonate 6-phosphate + H+ <=> L-Xylulose 5-phosphate + CO2 (R07125, EC 4.1.1.85). Catalysed by 3-dehydro-L-gulonate-6-phosphate decarboxylase: SPN994038_17850.
4. L-Xylulose 5-phosphate <=> L-Ribulose 5-phosphate. L-Ribulose 5-phosphate <=> L-Xylulose 5-phosphate (R03244, EC 5.1.3.22). Catalysed by L-ribulose-5-phosphate 3-epimerase: SPN994038_17840.
5. L-Ribulose 5-phosphate <=> D-Xylulose 5-phosphate (R05850, EC 5.1.3.4). Catalysed by L-ribulose-5-phosphate 4-epimerase: SPN994038_17830.

Reaction sequence 3
1. Acetyl-CoA <=> Acetyl phosphate. Acetyl-CoA + Orthophosphate <=> CoA + Acetyl phosphate (R00230, EC 2.3.1.8). Catalysed by phosphate acetyltransferase: pta (SPN994038_09980).
2. Acetyl phosphate <=> Acetate. ATP + Acetate <=> ADP + Acetyl phosphate (R00315, EC 2.7.2.1). Catalysed by acetate kinase: ackA (SPN994038_17930).

Reaction sequence 4 (genes listed for only part of it)
1. beta-D-Glucose 6-phosphate <=> D-Glucono-1,5-lactone 6-phosphate. Reaction R02736 (zwf), as in step 1 of reaction sequence 1. Alternatively: Reaction R10907 (zwf), as in step 1 of reaction sequence 1.
2. D-Glucono-1,5-lactone 6-phosphate <=> 6-Phospho-D-gluconate. Reaction R02035 (SPN994038_13060), as in step 2 of reaction sequence 1.
3. 6-Phospho-D-gluconate <=> D-Ribulose 5-phosphate. Reaction R01528 (gnd), as in step 3 of reaction sequence 1. Alternatively: Reaction R10221 (gnd), as in step 3 of reaction sequence 1.
4. D-Ribulose 5-phosphate <=> D-Xylulose 5-phosphate (R01529, EC 5.1.3.1). Catalysed by ribulose-phosphate 3-epimerase: rpe (SPN994038_17340).
5. From the product of step 3: D-Ribulose 5-phosphate <=> D-Ribose 5-phosphate. D-Ribose 5-phosphate <=> D-Ribulose 5-phosphate (R01056, EC 5.3.1.6). Catalysed by ribose 5-phosphate isomerase A: rpiA (SPN994038_07320).
6. D-Ribose 5-phosphate + D-Xylulose 5-phosphate <=> Sedoheptulose 7-phosphate + D-Glyceraldehyde 3-phosphate. Sedoheptulose 7-phosphate + D-Glyceraldehyde 3-phosphate <=> D-Ribose 5-phosphate + D-Xylulose 5-phosphate (R01641, EC 2.2.1.1). Catalysed by transketolase: SPN994038_09460, SPN994038_09470, SPN994038_14050, tkt (SPN994038_17800), SPN994038_18720, SPN994038_18730.
7. Sedoheptulose 7-phosphate + D-Glyceraldehyde 3-phosphate <=> D-Erythrose 4-phosphate + D-Fructose 6-phosphate. Reaction R08575. No gene is listed for this step.
8. D-Erythrose 4-phosphate + D-Xylulose 5-phosphate <=> D-Fructose 6-phosphate + D-Glyceraldehyde 3-phosphate. D-Fructose 6-phosphate + D-Glyceraldehyde 3-phosphate <=> D-Erythrose 4-phosphate + D-Xylulose 5-phosphate (R01067, EC 2.2.1.1). Catalysed by transketolase: SPN994038_09460, SPN994038_09470, SPN994038_14050, tkt, SPN994038_18720, SPN994038_18730.
9. D-Fructose 6-phosphate <=> alpha-D-Glucose 6-phosphate. alpha-D-Glucose 6-phosphate <=> D-Fructose 6-phosphate (R13199, EC 5.3.1.9). Catalysed by glucose-6-phosphate isomerase: pgi (SPN994038_18190).
10. alpha-D-Glucose 6-phosphate <=> beta-D-Glucose 6-phosphate (R02739, EC 5.3.1.9). Catalysed by glucose-6-phosphate isomerase: pgi.

Reaction sequence 5 (genes listed for only part of it)
1. CO2 + D-Ribulose 1,5-bisphosphate <=> 3-Phospho-D-glycerate. Reaction R00024. No gene is listed for this step.
2. 3-Phospho-D-glycerate <=> 3-Phospho-D-glyceroyl phosphate. ATP + 3-Phospho-D-glycerate <=> ADP + 3-Phospho-D-glyceroyl phosphate (R01512, EC 2.7.2.3). Catalysed by phosphoglycerate kinase: pgk (SPN994038_04540).
3. 3-Phospho-D-glyceroyl phosphate <=> D-Glyceraldehyde 3-phosphate. D-Glyceraldehyde 3-phosphate + Orthophosphate + NAD+ <=> 3-Phospho-D-glyceroyl phosphate + NADH + H+ (R01061, EC 1.2.1.12). Catalysed by glyceraldehyde 3-phosphate dehydrogenase (phosphorylating): plr (SPN994038_17640).
4. D-Glyceraldehyde 3-phosphate <=> Glycerone phosphate (R01015, EC 5.3.1.1). Catalysed by triosephosphate isomerase (TIM): tpi (SPN994038_13710).
5. D-Glyceraldehyde 3-phosphate + Glycerone phosphate <=> D-Fructose 1,6-bisphosphate. D-Fructose 1,6-bisphosphate <=> Glycerone phosphate + D-Glyceraldehyde 3-phosphate (R01068, EC 4.1.2.13). Catalysed by fructose-bisphosphate aldolase, class II: fba (SPN994038_05430).
6. D-Fructose 1,6-bisphosphate <=> D-Fructose 6-phosphate. Reaction R00762. No gene is listed for this step.
7. D-Fructose 6-phosphate + D-Glyceraldehyde 3-phosphate <=> D-Erythrose 4-phosphate + D-Xylulose 5-phosphate. Reaction R01067 (SPN994038_09460, SPN994038_09470, SPN994038_14050, tkt, SPN994038_18720, SPN994038_18730), as in step 8 of reaction sequence 4.
8. D-Erythrose 4-phosphate + Glycerone phosphate <=> Sedoheptulose 1,7-bisphosphate. Sedoheptulose 1,7-bisphosphate <=> Glycerone phosphate + D-Erythrose 4-phosphate (R01829, EC 4.1.2.13). Catalysed by fructose-bisphosphate aldolase, class II: fba.
9. From the product of step 7: D-Erythrose 4-phosphate + D-Fructose 6-phosphate <=> Sedoheptulose 7-phosphate + D-Glyceraldehyde 3-phosphate. Reaction R08575. No gene is listed for this step.
10. From the product of step 8: Sedoheptulose 1,7-bisphosphate <=> Sedoheptulose 7-phosphate. Reaction R01845. No gene is listed for this step.
11. Sedoheptulose 7-phosphate + D-Glyceraldehyde 3-phosphate <=> D-Ribose 5-phosphate + D-Xylulose 5-phosphate. Reaction R01641 (SPN994038_09460, SPN994038_09470, SPN994038_14050, tkt, SPN994038_18720, SPN994038_18730), as in step 6 of reaction sequence 4.
12. D-Ribose 5-phosphate <=> D-Ribulose 5-phosphate. Reaction R01056 (rpiA), as in step 5 of reaction sequence 4.
13. From the product of step 11: D-Xylulose 5-phosphate <=> D-Ribulose 5-phosphate. Reaction R01529 (rpe), as in step 4 of reaction sequence 4.
14. D-Ribulose 5-phosphate <=> D-Ribulose 1,5-bisphosphate. Reaction R01523. No gene is listed for this step.

Reaction sequence 6 (genes listed for only part of it)
1. D-Gluconic acid <=> 2-Dehydro-3-deoxy-D-gluconate. Reaction R01538. No gene is listed for this step.
2. 2-Dehydro-3-deoxy-D-gluconate <=> 2-Dehydro-3-deoxy-6-phospho-D-gluconate. ATP + 2-Dehydro-3-deoxy-D-gluconate <=> ADP + 2-Dehydro-3-deoxy-6-phospho-D-gluconate (R01541, EC 2.7.1.45). Catalysed by 2-dehydro-3-deoxygluconokinase: SPN994038_03230.
3. 2-Dehydro-3-deoxy-6-phospho-D-gluconate <=> D-Glyceraldehyde 3-phosphate + Pyruvate (R05605, EC 4.1.2.14). Catalysed by 2-dehydro-3-deoxyphosphogluconate aldolase / (4S)-4-hydroxy-2-oxoglutarate aldolase: kgdA (SPN994038_03220).
4. D-Glyceraldehyde 3-phosphate <=> 3-Phospho-D-glyceroyl phosphate. Reaction R01061 (plr), as in step 3 of reaction sequence 5.
5. 3-Phospho-D-glyceroyl phosphate <=> 3-Phospho-D-glycerate. Reaction R01512 (pgk), as in step 2 of reaction sequence 5.

Further reactions
Acetyl-CoA <=> Malonyl-CoA. ATP + Acetyl-CoA + HCO3- <=> ADP + Orthophosphate + Malonyl-CoA (R00742, EC 6.4.1.2). Catalysed by acetyl-CoA carboxylase, biotin carboxylase subunit: accC (SPN994038_04050); acetyl-CoA carboxylase carboxyl transferase subunit alpha: accA (SPN994038_04070); acetyl-CoA carboxylase carboxyl transferase subunit beta: accD (SPN994038_04060); acetyl-CoA carboxylase biotin carboxyl carrier protein: fabE (SPN994038_04030).
Catechol <=> 2-Hydroxymuconate semialdehyde. Catechol + Oxygen <=> 2-Hydroxymuconate semialdehyde (R00816, EC 1.13.11.2). Catalysed by catechol 2,3-dioxygenase: SPN994038_01100.
2-Hydroxymuconate <=> gamma-Oxalocrotonate (R03966, EC 5.3.2.6). Catalysed by 4-oxalocrotonate tautomerase: SPN994038_09050.
Acetaldehyde <=> Acetyl-CoA. Acetaldehyde + CoA + NAD+ <=> Acetyl-CoA + NADH + H+ (R00228, EC 1.2.1.10). Catalysed by acetaldehyde dehydrogenase / alcohol dehydrogenase: adhE (SPN994038_17760).
4-Methylcatechol <=> 2-Hydroxy-5-methyl-cis,cis-muconic semialdehyde. 4-Methylcatechol + Oxygen <=> 2-Hydroxy-5-methyl-cis,cis-muconic semialdehyde (R05295, EC 1.13.11.2). Catalysed by catechol 2,3-dioxygenase: SPN994038_01100.
2-Hydroxy-5-methyl-cis,cis-muconate <=> 2-Oxo-5-methyl-cis-muconate (R05389, EC 5.3.2.6). Catalysed by 4-oxalocrotonate tautomerase: SPN994038_09050.
Phosphoenolpyruvate <=> Oxaloacetate. Orthophosphate + Oxaloacetate <=> H2O + Phosphoenolpyruvate + CO2 (R00345, EC 4.1.1.31). Catalysed by phosphoenolpyruvate carboxylase: ppc (SPN994038_09680).
2-Oxoglutarate <=> L-Glutamate. L-Glutamate + NADP+ + H2O <=> 2-Oxoglutarate + Ammonia + NADPH + H+ (R00248, EC 1.4.1.4). Catalysed by glutamate dehydrogenase (NADP+): gdh (SPN994038_11550).
Glycine <=> L-Serine. 5,10-Methylenetetrahydrofolate + Glycine + H2O <=> Tetrahydrofolate + L-Serine (R00945, EC 2.1.2.1). Catalysed by glycine hydroxymethyltransferase: glyA (SPN994038_09110).
2-Phospho-D-glycerate <=> Phosphoenolpyruvate. 2-Phospho-D-glycerate <=> Phosphoenolpyruvate + H2O (R00658, EC 4.2.1.11). Catalysed by enolase 1/2/3: SPN994038_09440, eno (SPN994038_10220).
Formate + Tetrahydrofolate <=> 10-Formyltetrahydrofolate. Tetrahydrofolate + Formate + ATP <=> ADP + Orthophosphate + 10-Formyltetrahydrofolate (R00943, EC 6.3.4.3). Catalysed by formate--tetrahydrofolate ligase: fhs1 (SPN994038_10880).
10-Formyltetrahydrofolate <=> 5,10-Methenyltetrahydrofolate. 5,10-Methenyltetrahydrofolate + H2O <=> 10-Formyltetrahydrofolate + H+ (R01655, EC 3.5.4.9). Catalysed by methylenetetrahydrofolate dehydrogenase (NADP+) / methenyltetrahydrofolate cyclohydrolase: folD (SPN994038_07300).
5,10-Methenyltetrahydrofolate <=> 5,10-Methylenetetrahydrofolate. 5,10-Methylenetetrahydrofolate + NADP+ <=> 5,10-Methenyltetrahydrofolate + NADPH (R01220, EC 1.5.1.5). Catalysed by methylenetetrahydrofolate dehydrogenase (NADP+) / methenyltetrahydrofolate cyclohydrolase: folD.
5,10-Methylenetetrahydrofolate <=> 5-Methyltetrahydrofolate. 5-Methyltetrahydrofolate + NAD+ <=> 5,10-Methylenetetrahydrofolate + NADH + H+ (R07168, EC 1.5.1.54). Catalysed by methylenetetrahydrofolate reductase (NADH): metF (SPN994038_05290).
L-Aspartate <=> 4-Phospho-L-aspartate. ATP + L-Aspartate <=> ADP + 4-Phospho-L-aspartate (R00480, EC 2.7.2.4). Catalysed by aspartate kinase: SPN994038_03940.
4-Phospho-L-aspartate <=> L-Aspartate 4-semialdehyde. L-Aspartate 4-semialdehyde + Orthophosphate + NADP+ <=> 4-Phospho-L-aspartate + NADPH + H+ (R02291, EC 1.2.1.11). Catalysed by aspartate-semialdehyde dehydrogenase: asd (SPN994038_09020).
D-Fructose 6-phosphate <=> D-Fructose 1,6-bisphosphate. ATP + D-Fructose 6-phosphate <=> ADP + D-Fructose 1,6-bisphosphate (R00756, EC 2.7.1.11). Catalysed by 6-phosphofructokinase 1: pfk (SPN994038_07930).
Pyruvate <=> Phosphoenolpyruvate. ATP + Pyruvate <=> ADP + Phosphoenolpyruvate (R00200, EC 2.7.1.40). Catalysed by pyruvate kinase: pyk (SPN994038_07940).
Pyruvate <=> Acetyl-CoA. Pyruvate + CoA + NAD+ <=> Acetyl-CoA + CO2 + NADH + H+ (R00209, EC 1.2.1.104). Catalysed by pyruvate dehydrogenase E1 component subunit alpha: pdhA (SPN994038_10370); pyruvate dehydrogenase E1 component subunit beta: pdhB (SPN994038_10360); dihydrolipoyl dehydrogenase: acoL (SPN994038_10340); pyruvate dehydrogenase E2 component (dihydrolipoyllysine-residue acetyltransferase): acoC (SPN994038_10350).
Pyruvate <=> Acetyl-CoA. Acetyl-CoA + Formate <=> CoA + Pyruvate (R00212, EC 2.3.1.54). Catalysed by formate C-acetyltransferase: pfl (SPN994038_04350).
2-Oxoglutarate <=> Succinyl-CoA. 2-Oxoglutarate + CoA + NAD+ <=> Succinyl-CoA + CO2 + NADH + H+ (R08549, EC 1.2.1.105). Catalysed by dihydrolipoyl dehydrogenase: acoL.
D-Glyceraldehyde 3-phosphate <=> 3-Phospho-D-glycerate. D-Glyceraldehyde 3-phosphate + NADP+ + H2O <=> 3-Phospho-D-glycerate + NADPH + H+ (R01058, EC 1.2.1.9). Catalysed by glyceraldehyde-3-phosphate dehydrogenase (NADP+): gapN (SPN994038_10140).
D-Ribose 5-phosphate <=> 5-Phospho-alpha-D-ribose 1-diphosphate. ATP + D-Ribose 5-phosphate <=> AMP + 5-Phospho-alpha-D-ribose 1-diphosphate (R01049, EC 2.7.6.1). Catalysed by ribose-phosphate pyrophosphokinase: prsA1 (SPN994038_00730), prsA2 (SPN994038_09930).
L-Serine <=> O-Acetyl-L-serine. L-Serine + Acetyl-CoA <=> O-Acetyl-L-serine + CoA (R00586, EC 2.3.1.30). Catalysed by serine O-acetyltransferase: cysE (SPN994038_05310).
Hydrogen sulfide + O-Acetyl-L-serine <=> Acetate + L-Cysteine. O-Acetyl-L-serine + Hydrogen sulfide <=> L-Cysteine + Acetate (R00897, EC 2.5.1.47). Catalysed by cysteine synthase: cysM (SPN994038_19440).
L-Serine <=> 5,10-Methylenetetrahydromethanopterin. L-Serine + 5,6,7,8-Tetrahydromethanopterin <=> 5,10-Methylenetetrahydromethanopterin + Glycine + H2O (R09099, EC 2.1.2.1). Catalysed by glycine hydroxymethyltransferase: glyA.
2-Phospho-D-glycerate <=> 3-Phospho-D-glycerate (R01518, EC 5.4.2.11). Catalysed by 2,3-bisphosphoglycerate-dependent phosphoglycerate mutase: gpmA (SPN994038_14400).
alpha-D-Glucose 6-phosphate <=> beta-D-Fructose 6-phosphate (R02740, EC 5.3.1.9). Catalysed by glucose-6-phosphate isomerase: pgi.
2,3-Dihydroxytoluene <=> 2-Hydroxy-6-keto-2,4-heptadienoate. 2,3-Dihydroxytoluene + Oxygen <=> 2-Hydroxy-6-keto-2,4-heptadienoate (R04089, EC 1.13.11.2). Catalysed by catechol 2,3-dioxygenase: SPN994038_01100.
L-Aspartate 4-semialdehyde <=> (2S,4S)-4-Hydroxy-2,3,4,5-tetrahydrodipicolinate. L-Aspartate 4-semialdehyde + Pyruvate <=> (2S,4S)-4-Hydroxy-2,3,4,5-tetrahydrodipicolinate + H2O (R10147, EC 4.3.3.7). Catalysed by 4-hydroxy-tetrahydrodipicolinate synthase: dapA (SPN994038_09030).
Ammonia <=> L-Glutamine. ATP + L-Glutamate + Ammonia <=> ADP + Orthophosphate + L-Glutamine (R00253, EC 6.3.1.2). Catalysed by glutamine synthetase: glnA (SPN994038_04570).
3'-Phosphoadenylyl sulfate <=> Adenylyl sulfate. 3'-Phosphoadenylyl sulfate + H2O <=> Adenylyl sulfate + Orthophosphate (R00508, EC 3.1.3.7). Catalysed by bifunctional oligoribonuclease and PAP phosphatase NrnA: SPN994038_11510.
O-Succinyl-L-homoserine + Hydrogen sulfide <=> L-Homocysteine + Succinate (R01288, EC 2.5.1.48). Catalysed by cystathionine gamma-synthase: SPN994038_13250.
Carbamoyl phosphate <=> Ammonia + CO2. ATP + Ammonia + HCO3- <=> ADP + Carbamoyl phosphate + H2O (R00150, EC 2.7.2.2). Catalysed by carbamate kinase: arcC (SPN994038_18890).
D-Glucose 1-phosphate <=> UDP-glucose. UTP + D-Glucose 1-phosphate <=> Diphosphate + UDP-glucose (R00289, EC 2.7.7.9). Catalysed by UTP--glucose-1-phosphate uridylyltransferase: cap3C (SPN994038_03550), hasC (SPN994038_18390).
UDP-glucose <=> UDP-glucuronate. UDP-glucose + H2O + 2 NAD+ <=> UDP-glucuronate + 2 NADH + 2 H+ (R00286, EC 1.1.1.22). Catalysed by UDPglucose 6-dehydrogenase: ugd (SPN994038_03530).
Ethanol <=> Acetaldehyde. Ethanol + NAD+ <=> Acetaldehyde + NADH + H+ (R00754, EC 1.1.1.1). Catalysed by acetaldehyde dehydrogenase / alcohol dehydrogenase: adhE; alcohol dehydrogenase, propanol-preferring: adhP (SPN994038_02970).
D-Fructose 1-phosphate <=> Glycerone phosphate. D-Fructose 1-phosphate <=> Glycerone phosphate + D-Glyceraldehyde (R02568, EC 4.1.2.13). Catalysed by fructose-bisphosphate aldolase, class II: fba.
alpha-D-Glucose <=> beta-D-Glucose (R01602, EC 5.1.3.3). Catalysed by aldose 1-epimerase: SPN994038_01090.
beta-D-Glucose <=> beta-D-Glucose 6-phosphate. ATP + beta-D-Glucose <=> ADP + beta-D-Glucose 6-phosphate (R01600, EC 2.7.1.2). Catalysed by glucokinase: glkA (SPN994038_06030).
alpha-D-Glucose <=> alpha-D-Glucose 6-phosphate. ATP + alpha-D-Glucose <=> ADP + alpha-D-Glucose 6-phosphate (R01786, EC 2.7.1.2). Catalysed by glucokinase: glkA.
D-Glucose 1-phosphate <=> alpha-D-Glucose 6-phosphate (R00959, EC 5.4.2.2). Catalysed by phosphoglucomutase: pgm (SPN994038_03560), pgmA (SPN994038_12990).
Butanal <=> Butanoyl-CoA. Butanal + CoA + NAD+ <=> Butanoyl-CoA + NADH + H+ (R01172, EC 1.2.1.10). Catalysed by acetaldehyde dehydrogenase / alcohol dehydrogenase: adhE.
Benzoyl phosphate <=> Benzoate. Benzoyl phosphate + H2O <=> Benzoate + Orthophosphate (R01421, EC 3.6.1.7). Catalysed by acylphosphatase: SPN994038_17260.
L-Homoserine <=> O-Phospho-L-homoserine. ATP + L-Homoserine <=> ADP + O-Phospho-L-homoserine (R01771, EC 2.7.1.39). Catalysed by homoserine kinase: thrB (SPN994038_11800).
O-Phospho-L-homoserine <=> L-Threonine. O-Phospho-L-homoserine + H2O <=> L-Threonine + Orthophosphate (R01466, EC 4.2.3.1). Catalysed by threonine synthase: SPN994038_18150.
L-Homoserine <=> L-Aspartate 4-semialdehyde. L-Homoserine + NAD+ <=> L-Aspartate 4-semialdehyde + NADH + H+ (R01773, EC 1.1.1.3). Catalysed by homoserine dehydrogenase: hom (SPN994038_11810).
L-Homoserine <=> L-Aspartate 4-semialdehyde. L-Homoserine + NADP+ <=> L-Aspartate 4-semialdehyde + NADPH + H+ (R01775, EC 1.1.1.3). Catalysed by homoserine dehydrogenase: hom.
L-Homoserine <=> O-Succinyl-L-homoserine. Succinyl-CoA + L-Homoserine <=> CoA + O-Succinyl-L-homoserine (R01777, EC 2.3.1.46). Catalysed by homoserine O-succinyltransferase/O-acetyltransferase: metA (SPN994038_13730).
L-Rhamnulose <=> L-Rhamnulose 1-phosphate. ATP + L-Rhamnulose <=> ADP + L-Rhamnulose 1-phosphate (R03014, EC 2.7.1.5). Catalysed by rhamnulokinase: fucK (SPN994038_19040).
(S)-Lactate <=> Pyruvate. (S)-Lactate + NAD+ <=> Pyruvate + NADH + H+ (R00703, EC 1.1.1.27). Catalysed by L-lactate dehydrogenase: ldh (SPN994038_10800).
N-Succinyl-LL-2,6-diaminoheptanedioate <=> LL-2,6-Diaminoheptanedioate. N-Succinyl-LL-2,6-diaminoheptanedioate + H2O <=> Succinate + LL-2,6-Diaminoheptanedioate (R02734, EC 3.5.1.18). Catalysed by succinyl-diaminopimelate desuccinylase: SPN994038_01860.
meso-2,6-Diaminoheptanedioate <=> L-Lysine. meso-2,6-Diaminoheptanedioate <=> L-Lysine + CO2 (R00451, EC 4.1.1.20). Catalysed by diaminopimelate decarboxylase: SPN994038_17290.
L-Fucose <=> L-Fuculose (R03163, EC 5.3.1.25, 5.3.1.3). Catalysed by L-fucose/D-arabinose isomerase: fucI (SPN994038_18950).
L-Fuculose 1-phosphate <=> (S)-Lactaldehyde + Glycerone phosphate. L-Fuculose 1-phosphate <=> Glycerone phosphate + (S)-Lactaldehyde (R02262, EC 4.1.2.17). Catalysed by L-fuculose-phosphate aldolase: SPN994038_18960.
D-Fructose <=> D-Fructose 1-phosphate. Protein N(pi)-phospho-L-histidine + D-Fructose <=> Protein histidine + D-Fructose 1-phosphate (R03232, EC 2.7.1.202). Catalysed by fructose PTS system EIIA component: SPN994038_14090; fructose PTS system EIIB component: SPN994038_14080; fructose PTS system EIIBC or EIIC component: fruA (SPN994038_07750), SPN994038_14070.
D-Allulose 6-phosphate <=> D-Fructose 6-phosphate (R09031, EC 5.1.3.-). Catalysed by D-allulose-6-phosphate 3-epimerase: SPN994038_14060.
2,3,4,5-Tetrahydrodipicolinate <=> (2S,4S)-4-Hydroxy-2,3,4,5-tetrahydrodipicolinate. 2,3,4,5-Tetrahydrodipicolinate + NAD+ + H2O <=> (2S,4S)-4-Hydroxy-2,3,4,5-tetrahydrodipicolinate + NADH + H+ (R04198, EC 1.17.1.8). Catalysed by 4-hydroxy-tetrahydrodipicolinate reductase: dapB (SPN994038_13540).
2,3,4,5-Tetrahydrodipicolinate <=> (2S,4S)-4-Hydroxy-2,3,4,5-tetrahydrodipicolinate. 2,3,4,5-Tetrahydrodipicolinate + NADP+ + H2O <=> (2S,4S)-4-Hydroxy-2,3,4,5-tetrahydrodipicolinate + NADPH + H+ (R04199, EC 1.17.1.8). Catalysed by 4-hydroxy-tetrahydrodipicolinate reductase: dapB.
2,3,4,5-Tetrahydrodipicolinate <=> N-Succinyl-2-L-amino-6-oxoheptanedioate. Succinyl-CoA + 2,3,4,5-Tetrahydrodipicolinate + H2O <=> CoA + N-Succinyl-2-L-amino-6-oxoheptanedioate (R04365, EC 2.3.1.117). Catalysed by 2,3,4,5-tetrahydropyridine-2,6-dicarboxylate N-succinyltransferase: SPN994038_18430.
N-Succinyl-LL-2,6-diaminoheptanedioate <=> N-Succinyl-2-L-amino-6-oxoheptanedioate. N-Succinyl-LL-2,6-diaminoheptanedioate + 2-Oxoglutarate <=> N-Succinyl-2-L-amino-6-oxoheptanedioate + L-Glutamate (R04475, EC 2.6.1.17). Catalysed by acetylornithine/N-succinyldiaminopimelate aminotransferase: SPN994038_09480.
3-Sulfocatechol <=> 2-Hydroxymuconate. 3-Sulfocatechol + Oxygen + H2O <=> 2-Hydroxymuconate + Sulfite (R07795, EC 1.13.11.2). Catalysed by catechol 2,3-dioxygenase: SPN994038_01100.
trans-3-Chloro-2-propene-1-ol <=> trans-3-Chloroallyl aldehyde. trans-3-Chloro-2-propene-1-ol + NAD+ <=> trans-3-Chloroallyl aldehyde + NADH + H+ (R05233, EC 1.1.1.1). Catalysed by acetaldehyde dehydrogenase / alcohol dehydrogenase: adhE; alcohol dehydrogenase, propanol-preferring: adhP.
cis-3-Chloro-2-propene-1-ol <=> cis-3-Chloroallyl aldehyde. cis-3-Chloro-2-propene-1-ol + NAD+ <=> cis-3-Chloroallyl aldehyde + NADH + H+ (R05234, EC 1.1.1.1). Catalysed by acetaldehyde dehydrogenase / alcohol dehydrogenase: adhE; alcohol dehydrogenase, propanol-preferring: adhP.
3-Vinylcatechol <=> 2-Hydroxy-6-oxoocta-2,4,7-trienoate. 3-Vinylcatechol + Oxygen <=> 2-Hydroxy-6-oxoocta-2,4,7-trienoate (R05404, EC 1.13.11.2). Catalysed by catechol 2,3-dioxygenase: SPN994038_01100.
4-Chlorocatechol <=> 5-Chloro-2-hydroxymuconic semialdehyde. 4-Chlorocatechol + Oxygen <=> 5-Chloro-2-hydroxymuconic semialdehyde (R05406, EC 1.13.11.2). Catalysed by catechol 2,3-dioxygenase: SPN994038_01100.
1-Hydroxymethylnaphthalene <=> 1-Naphthaldehyde. 1-Hydroxymethylnaphthalene + NAD+ <=> 1-Naphthaldehyde + NADH + H+ (R06917, EC 1.1.1.1). Catalysed by acetaldehyde dehydrogenase / alcohol dehydrogenase: adhE; alcohol dehydrogenase, propanol-preferring: adhP.
(2-Naphthyl)methanol <=> 2-Naphthaldehyde. (2-Naphthyl)methanol + NAD+ <=> 2-Naphthaldehyde + NADH + H+ (R06927, EC 1.1.1.1). Catalysed by acetaldehyde dehydrogenase / alcohol dehydrogenase: adhE; alcohol dehydrogenase, propanol-preferring: adhP.

The pathway described above: Microbial metabolism in diverse environments - Streptococcus pneumoniae SPN994038 (serotype 3)
KEGG pathway spnm01120
Class: Pathway map

Modules complete in this genome
Pentose phosphate pathway, oxidative phase, glucose-6P => ribulose-5P (M00006)
Ascorbate degradation, ascorbate => D-xylulose-5P (M00550)
Phosphate acetyltransferase-acetate kinase pathway, acetyl-CoA => acetate (M00579)

Related pathways
Glycolysis / Gluconeogenesis; Citrate cycle (TCA cycle); Pentose phosphate pathway; Fructose and mannose metabolism; Ascorbate and aldarate metabolism; Purine metabolism; Glycine, serine and threonine metabolism; Lysine biosynthesis; Benzoate degradation; Inositol phosphate metabolism; Pyruvate metabolism; Xylene degradation; Chloroalkane and chloroalkene degradation; Naphthalene degradation; Glyoxylate and dicarboxylate metabolism; Methane metabolism; Carbon fixation by Calvin cycle; Other carbon fixation pathways; Vitamin B6 metabolism; Nicotinate and nicotinamide metabolism; Nitrogen metabolism; Sulfur metabolism
